Methionine Metabolism in an organism or community that the file does not name
Subsystem of GCF_012271835.1 (pascalaldo/bigg_models_data), a genome-scale metabolic model of an organism or community that the file does not name. It holds 20 reactions and 25 genes.
The model file names no subsystems; reactions are grouped by the subsystem or pathway that their identifiers have in BiGG, VMH, KEGG or MetaCyc, so a group may be only a fragment of its pathway.

1. Homoserine O trans acetylase, EC 2.3.1.31
   Acetyl-CoA + L-Homoserine -> O Acetyl L homoserine + CoA  (cytosol)
   Genes: CLOINNGCF_012271835_12070 or CLOINNGCF_012271835_12475

2. O acetylhomoserine  thiol  lyase, EC 2.5.1.49
   O Acetyl L homoserine + Methanethiol -> Acetate + H+ + L-Methionine  (cytosol)
   Genes: CLOINNGCF_012271835_12075 and CLOINNGCF_012271835_12690

3. Methionine adenosyltransferase, EC 2.5.1.6
   ATP + H2O + L-Methionine -> S-Adenosyl-L-methionine + Phosphate + Diphosphate  (cytosol)
   Genes: CLOINNGCF_012271835_00920 or CLOINNGCF_012271835_20895

4. Cytosine 5 methyltransferase, EC 2.1.1.37
   S-Adenosyl-L-methionine + Cytosine <-> 5-Methylcytosine + S-Adenosyl-L-homocysteine + H+  (cytosol)
   Genes: CLOINNGCF_012271835_15735

5. S-adenosylhomocysteine nucleosidase, EC 3.2.2.9
   S-Adenosyl-L-homocysteine + H2O -> Adenine + S-Ribosyl-L-homocysteine  (cytosol)
   Genes: CLOINNGCF_012271835_01820 or CLOINNGCF_012271835_10100

6. S-ribosylhomocysteine cleavage enzyme, EC 4.4.1.21
   S-Ribosyl-L-homocysteine -> 4,5-dihydroxy-2,3-pentanedione + L-Homocysteine  (cytosol)
   Genes: CLOINNGCF_012271835_20215

7. 4,5-dihydroxy-2,3-pentanedione cyclization (spontaneous)
   4,5-dihydroxy-2,3-pentanedione -> (2R,4S)-2-methyl-2,4-dihydroxydihydrofuran-3-one  (cytosol)
   Genes: none (spontaneous)

8. (2R,4S)-2-methyl-2,3,3,4-tetrahydroxytetrahydrofuran synthesis (spontaneous)
   H2O + (2R,4S)-2-methyl-2,4-dihydroxydihydrofuran-3-one -> (2R,4S)-2-methyl-2,3,3,4-tetrahydroxytetrahydrofuran  (cytosol)
   Genes: none (spontaneous)

9. Adenosylhomocysteinase, EC 3.3.1.1
   S-Adenosyl-L-homocysteine + H2O <-> Adenosine + L-Homocysteine  (cytosol)
   Genes: CLOINNGCF_012271835_01820

10. Homocysteine S-methyltransferase, EC 2.1.1.10
   S-Adenosyl-L-methionine + L-Homocysteine -> S-Adenosyl-L-homocysteine + H+ + L-Methionine  (cytosol)
   Genes: CLOINNGCF_012271835_13480 or CLOINNGCF_012271835_15985

11. Methionine oxidation (spontaneous)
   Hydrogen peroxide + L-Methionine -> H2O + L-Methionine Sulfoxide  (cytosol)
   Genes: none (spontaneous)

12. L-methionine-S-oxide reductase, EC 1.8.4.13, 1.8.4.14
   L-Methionine Sulfoxide + Reduced thioredoxin -> H2O + L-Methionine + Oxidized thioredoxin  (cytosol)
   Genes: CLOINNGCF_012271835_02310 or CLOINNGCF_012271835_06310 or CLOINNGCF_012271835_16300 or CLOINNGCF_012271835_20710 or (CLOINNGCF_012271835_02310 and CLOINNGCF_012271835_04135) or (CLOINNGCF_012271835_02310 and CLOINNGCF_012271835_06310) or (CLOINNGCF_012271835_02310 and CLOINNGCF_012271835_07450) or (CLOINNGCF_012271835_02310 and CLOINNGCF_012271835_20710) or (CLOINNGCF_012271835_04135 and CLOINNGCF_012271835_16300) or (CLOINNGCF_012271835_07450 and CLOINNGCF_012271835_16300)

13. Methionine oxidation 2 (spontaneous)
   Hydrogen peroxide + L-Methionine -> H2O + L-methionine-R-sulfoxide  (cytosol)
   Genes: none (spontaneous)

14. L-methionine-R-sulfoxide reductase, EC 1.8.4.14
   L-methionine-R-sulfoxide + Reduced thioredoxin -> H2O + L-Methionine + Oxidized thioredoxin  (cytosol)
   Genes: CLOINNGCF_012271835_02310 or CLOINNGCF_012271835_06310 or CLOINNGCF_012271835_07450 or CLOINNGCF_012271835_16300 or CLOINNGCF_012271835_20710 or (CLOINNGCF_012271835_02310 and CLOINNGCF_012271835_04135) or (CLOINNGCF_012271835_02310 and CLOINNGCF_012271835_07450) or (CLOINNGCF_012271835_04135 and CLOINNGCF_012271835_16300) or (CLOINNGCF_012271835_07450 and CLOINNGCF_012271835_16300)

15. Methionine synthase, EC 2.1.1.13
   5-Methyltetrahydrofolate + L-Homocysteine -> H+ + L-Methionine + 5,6,7,8-Tetrahydrofolate  (cytosol)
   Genes: CLOINNGCF_012271835_02045 or CLOINNGCF_012271835_15980 or CLOINNGCF_012271835_15985

16. O-succinylhomoserine lyase (H2S), EC 2.5.1.-, 2.5.1.48
   Hydrogen sulfide + O-Succinyl-L-homoserine <-> H+ + L-Homocysteine + Succinate  (cytosol)
   Genes: CLOINNGCF_012271835_12475

17. O acetylhomoserine  thiol  lyase, EC 2.5.1.49
   O Acetyl L homoserine + Hydrogen sulfide -> Acetate + H+ + L-Homocysteine  (cytosol)
   Genes: CLOINNGCF_012271835_12075 or CLOINNGCF_012271835_12475

18. Homoserine O-succinyltransferase, EC 2.3.1.46
   L-Homoserine + Succinyl-CoA -> CoA + O-Succinyl-L-homoserine  (cytosol)
   Genes: CLOINNGCF_012271835_12070

19. O-succinylhomoserine lyase (L-cysteine), EC 2.5.1.48
   L-Cysteine + O-Succinyl-L-homoserine -> L-Cystathionine + H+ + Succinate  (cytosol)
   Genes: CLOINNGCF_012271835_12075 or CLOINNGCF_012271835_12475

20. Cystathionine b-lyase, EC 4.4.1.8
   L-Cystathionine + H2O -> L-Homocysteine + Ammonium + Pyruvate  (cytosol)
   Genes: CLOINNGCF_012271835_02270 or CLOINNGCF_012271835_09625 or CLOINNGCF_012271835_13115 or CLOINNGCF_012271835_13535 or CLOINNGCF_012271835_20850